One subsystem of Path2Models BMID000000141619, a genome-scale metabolic model of Amycolicicoccus subflavus (strain DSM 45089 / DQS3-9A1): 11 reactions and 12 genes.
The model assigns no subsystems; reactions are grouped by the KEGG pathway of their KEGG reaction, so a group may be only a fragment of its pathway. Arrows are two-way because the pipeline did not curate directions.

- 2 H(+) + 3 H2O + 3 NADP(+) + hydrogen selenide <-> 5 H(+) + selenous acid + 3 NADPH in the intracellular. Hydrogen selenide:NADP+ oxidoreductase (EC 1.8.1.2, 1.8.1.9), encoded by AS9A_4575.
- H(+) + selenous acid + 4 glutathione <-> glutathione disulfide(2-) + 3 H2O + selenodiglutathione(2-) in the intracellular. R09367, no gene assigned.
- H(+) + L-alanine zwitterion + an oxidized electron acceptor + hydrogen selenide <-> AH2 + L-selenocysteine zwitterion in the intracellular. L-selenocysteine selenide-lyase (L-alanine-forming) (EC 4.4.1.16), encoded by AS9A_1906.
- H(+) + O-phosphonato-L-homoserine(2-) + L-selenocysteine zwitterion <-> H(+) + L-selenocystathionine + phosphate in the intracellular. O-phosphorylhomoserine:selenocysteine Se-(3-amino-3-carboxypropyl)transferase (EC 2.5.1.-, 2.5.1.48), encoded by AS9A_3425.
- H(+) + L-selenocystathionine + succinate(2-) <-> L-selenocysteine zwitterion + O-succinyl-L-homoserinate(1-) in the intracellular. O4-succinyl-L-homoserine:L-selenocysteine Se-(3-amino-3-carboxypropyl)transferase (EC 2.5.1.48), encoded by AS9A_3425.
- 2 H(+) + NH4(+) + pyruvate + selenohomocysteine <-> 2 H(+) + L-selenocystathionine + H2O in the intracellular. Selenocystathionine L-homocysteine-lyase (deaminating) (EC 4.4.1.8), encoded by AS9A_3045.
- 2 H(+) + selenic acid + ATP <-> 2 H(+) + diphosphate(3-) + adenosine 5'-phosphoselenate in the intracellular. ATP:selenate adenylyltransferase (EC 2.7.7.4), encoded by AS9A_1187 or AS9A_1188 or MetaCyc_GH9R_1209_MONOMER or MetaCyc_GH9R_1210_MONOMER.
- diphosphate(3-) + AMP + Sem-tRNA(Met) <-> L-selenomethionine + ATP + tRNA(Met) in the intracellular. Selenomethionine:tRNAMet ligase (AMP-forming) (EC 6.1.1.10), encoded by AS9A_3503.
- 5 H(+) + L-selenomethionine + tetrahydropteroyltri-L-glutamate(4-) <-> 5 H(+) + selenohomocysteine + 5-methyltetrahydropteroyltri-L-glutamate(4-) in the intracellular. 5-methyltetrahydropteroyltri-L-glutamate:L-selenohomocysteine Se-methyltransferase (EC 2.1.1.13, 2.1.1.14), encoded by AS9A_0607 or AS9A_1963 or MetaCyc_GH9R_620_MONOMER.
- H2O + Se-methyl-L-selenocysteine zwitterion <-> NH4(+) + pyruvate + methylselenol in the intracellular. Se-methyl-L-selenocysteine methaneselenol-lyase (deaminating; pyruvate-forming) (EC 4.4.1.16), encoded by AS9A_1906.
- 2 H2O + 2 NADP(+) + methylselenol <-> 2 H(+) + Methylselenic acid + 2 NADPH in the intracellular. methaneselenol:NADP+ oxidoreductase (EC 1.8.1.9), encoded by AS9A_4575.

Subsystem: Selenocompound metabolism